One subsystem of 16bestgem Ectocarpus sp7, a genome-scale metabolic model of Ectocarpus: 4 reactions and 5 genes.

reaction | equation | compartment | EC | gene rule | PMID
lanosterol O-acyltransferase | oleoyl-CoA + lanosterol => lanosteryl oleate + coenzyme A | cytosol | - | Ec_09_001930_1 | -
lanosterol esterase | lanosteryl oleate + H2O => lanosterol + oleate + H+ | cytosol | - | (Ec_21_003120_1) or (Ec_00_004300_3 and Ec_00_004300_1 and Ec_00_004300_4) or (Ec_00_004300_1 and Ec_00_004300_3) | -
ergosterol O-acyltransferase | oleoyl-CoA + ergosterol => ergosteryl oleate + coenzyme A | cytosol | - | Ec_09_001930_1 | -
ergosterol esterase | ergosteryl oleate + H2O => ergosterol + oleate + H+ | cytosol | - | (Ec_21_003120_1) or (Ec_00_004300_3 and Ec_00_004300_1 and Ec_00_004300_4) or (Ec_00_004300_1 and Ec_00_004300_3) | -

Subsystem: sterol:steryl ester interconversion (yeast)